One subsystem of Model Exported from COBRA Toolbox (emilpaulitz/PCM), a genome-scale metabolic model of Arabidopsis thaliana: 5 reactions and 8 genes.

- beta-D-glucose 6-phosphate <=> Glucose 1-phosphate in the chloroplast. Phosphoglucomutase (EC 5.4.2.2), encoded by Lj0g3v0298899.1 or Lj4g3v3099620.1 or Lj5g3v2029660.1 or Lj5g3v2029660.2.
- 2 H+, proton + Glucose 1-phosphate <=> D-Glucose 6-phosphate in the chloroplast. alpha-D-glucose 1,6-phosphomutase (EC 5.4.2.2), encoded by Lj5g3v2029660.1 or Lj5g3v2029660.2.
- UDP-Glucose + alpha-D-Galactose 1-phosphate <=> UDP-alpha-D-galactose + 2 H+, proton + Glucose 1-phosphate in the chloroplast. UDP-glucose:alpha-D-galactose-1-phosphate uridylyltransferase (EC 2.7.7.12), no gene assigned. Evidence and GPR from Uniprot or BRENDA
- UDP-Glucose <=> UDP-alpha-D-galactose in the chloroplast. UDPG epimerase (EC 5.1.3.2), encoded by Lj0g3v0047069.1 or Lj2g3v2088380.1.
- Adenosine 5-triphosphate + H+, proton + alpha-D-Galactose <=> Adenosine 5-diphosphate + alpha-D-Galactose 1-phosphate in the chloroplast. ATP:alpha-D-galactose 1-phosphotransferase (EC 2.7.1.6), encoded by Potri.008G102800 or Potri.010G148100. Evidence and GPR from Uniprot or BRENDA

Subsystem: MetaCyc:D-galactose degradation I (Leloir pathway)